One subsystem of EMBL GEMs Clostridium saccharoperbutylacetonicum N1 4 HMT, a genome-scale metabolic model of Clostridium saccharoperbutylacetonicum N1 4 HMT: 6 reactions and 4 genes.
The model file names no subsystems; reactions are grouped by the subsystem or pathway that their identifiers have in BiGG, VMH, KEGG or MetaCyc, so a group may be only a fragment of its pathway.

1. 6-phospho-beta-galactosidase
   H2O + Lactose-6-phosphate => D-Glucose + D-Galactose 6-phosphate  (cytosol)
   Genes: WP_015391067.1

2. Galactose-6-phosphate isomerase
   D-Galactose 6-phosphate <=> D-Tagatose 6-phosphate  (cytosol)

3. Galactose 1 phosphate uridylyltransferase, EC 2.7.7.64
   Alpha-D-Galactose 1-phosphate + H+ + UTP <=> Diphosphate + UDPgalactose  (cytosol)
   Genes: WP_015394720.1

4. Raffinose galactohydrolase, EC 3.2.1.22
   H2O + Raffinose => D-Galactose + Sucrose  (cytosol)
   Genes: WP_015390918.1

5. Beta-glucuronidase (tryptophanyl)
   H2O + Tryptophanyl-beta-D-glucuronide => D-Glucuronate + H+ + L-Tryptophan  (cytosol)
   Genes: WP_015391833.1

6. Glucuronosyltransferase (tryptophanyl)
   L-Tryptophan + UDP-D-glucuronate <=> UDP + Tryptophanyl-beta-D-glucuronide  (cytosol)

Genes: WP_015391067.1, WP_015394720.1, WP_015391833.1, WP_015390918.1

Subsystem: Galactose metabolism